One subsystem of AGORA2 Sarcina nov ERR171264, a genome-scale metabolic model of Sarcina nov ERR171264, version 2.01: 3 reactions and 4 genes.

reaction | equation | compartment | EC | gene rule | PMID
Nitrogenase | 16 ATP + 8 Reduced ferredoxin + 16 H2O + 2 Nitrogen => 16 ADP + 8 Oxidized ferredoxin + 2 Hydrogen + 12 H+ + 4 Ammonium + 16 phosphate | cytosol | 1.19.6.1 | ERR171264.contigs.RAST.CDS.451 or ERR171264.contigs.RAST.CDS.452 or ERR171264.contigs.RAST.CDS.448 | -
nitric oxide dioxygenase | NADH + 2 Nitric oxide + 2 O2 => H+ + NAD+ + 2 Nitrate | cytosol | 1.14.12.17 | ERR171264.contigs.RAST.CDS.4116 | -
nitric oxide dioxygenase | NADPH + 2 Nitric oxide + 2 O2 => H+ + NADP+ + 2 Nitrate | cytosol | 1.14.12.17 | ERR171264.contigs.RAST.CDS.4116 | -

Subsystem: Nitrogen metabolism